Pathway: Fatty acid metabolism - Hartmannibacter diazotrophicus
KEGG pathway hdi01212
Organism: Hartmannibacter diazotrophicus (Prokaryotes > Bacteria > Alphaproteobacteria > Hartmannibacter)
Derived from the reference map by orthology, which does not show that the pathway is active here.
Class: Pathway map

Fatty acid biosynthesis, elongation (module M00083, complete in this genome):
Step 1: Acetyl-[acyl-carrier protein] + Malonyl-[acyl-carrier protein] => Acetoacetyl-[acp]. Acetyl-[acyl-carrier protein] + Malonyl-[acyl-carrier protein] <=> Acetoacetyl-[acp] + CO2 + Acyl-carrier protein (R04355, EC 2.3.1.179, 2.3.1.41). Catalysed by 3-oxoacyl-[acyl-carrier-protein] synthase I: fabB (HDIA_4402); 3-oxoacyl-[acyl-carrier-protein] synthase II: fabF (HDIA_1820).
Step 2: Acetoacetyl-[acp] => (3R)-3-Hydroxybutanoyl-[acyl-carrier protein]. (3R)-3-Hydroxybutanoyl-[acyl-carrier protein] + NADP+ <=> Acetoacetyl-[acp] + NADPH + H+ (R04533, EC 1.1.1.100). Catalysed by 3-oxoacyl-[acyl-carrier protein] reductase: fabG_1 (HDIA_0210), fabG_3 (HDIA_0386), fabG_11 (HDIA_1637), fabG_12 (HDIA_1703), fabG_13 (HDIA_1818), fabG_16 (HDIA_2609), fabG_19 (HDIA_3273), HDIA_3936, fabG_22 (HDIA_4211), fabG_24 (HDIA_4424).
Step 3: (3R)-3-Hydroxybutanoyl-[acyl-carrier protein] => But-2-enoyl-[acyl-carrier protein]. (3R)-3-Hydroxybutanoyl-[acyl-carrier protein] <=> But-2-enoyl-[acyl-carrier protein] + H2O (R04428, EC 4.2.1.59). Catalysed by 3-hydroxyacyl-[acyl-carrier protein] dehydratase / trans-2-decenoyl-[acyl-carrier protein] isomerase: fabA (HDIA_4403); 3-hydroxyacyl-[acyl-carrier-protein] dehydratase: fabZ (HDIA_1404).
Step 4: But-2-enoyl-[acyl-carrier protein] => Butyryl-[acp]. Butyryl-[acp] + NAD+ <=> But-2-enoyl-[acyl-carrier protein] + NADH + H+ (R04429, EC 1.3.1.9). Catalysed by enoyl-[acyl-carrier protein] reductase I: fabI_1 (HDIA_1202), fabI_2 (HDIA_1597), fabI_3 (HDIA_4401). Alternatively: Butyryl-[acp] + NADP+ <=> But-2-enoyl-[acyl-carrier protein] + NADPH + H+ (R04430, EC 1.3.1.10). Catalysed by enoyl-[acyl-carrier protein] reductase I: fabI_1, fabI_2, fabI_3.
Step 5: Butyryl-[acp] + Malonyl-[acyl-carrier protein] => 3-Oxohexanoyl-[acp]. Butyryl-[acp] + Malonyl-[acyl-carrier protein] <=> 3-Oxohexanoyl-[acp] + CO2 + Acyl-carrier protein (R04952, EC 2.3.1.179, 2.3.1.41). Catalysed by 3-oxoacyl-[acyl-carrier-protein] synthase I: fabB; 3-oxoacyl-[acyl-carrier-protein] synthase II: fabF.
Step 6: 3-Oxohexanoyl-[acp] => (3R)-3-Hydroxyhexanoyl-[acyl-carrier protein]. (3R)-3-Hydroxyhexanoyl-[acyl-carrier protein] + NADP+ <=> 3-Oxohexanoyl-[acp] + NADPH + H+ (R04953, EC 1.1.1.100). Catalysed by 3-oxoacyl-[acyl-carrier protein] reductase: fabG_1, fabG_3, fabG_11, fabG_12, fabG_13, fabG_16, fabG_19, HDIA_3936, fabG_22, fabG_24.
Step 7: (3R)-3-Hydroxyhexanoyl-[acyl-carrier protein] => trans-Hex-2-enoyl-[acp]. (3R)-3-Hydroxyhexanoyl-[acyl-carrier protein] <=> trans-Hex-2-enoyl-[acp] + H2O (R04954, EC 4.2.1.59). Catalysed by 3-hydroxyacyl-[acyl-carrier protein] dehydratase / trans-2-decenoyl-[acyl-carrier protein] isomerase: fabA; 3-hydroxyacyl-[acyl-carrier-protein] dehydratase: fabZ.
Step 8: trans-Hex-2-enoyl-[acp] => Hexanoyl-[acp]. Hexanoyl-[acp] + NAD+ <=> trans-Hex-2-enoyl-[acp] + NADH + H+ (R04955, EC 1.3.1.9). Catalysed by enoyl-[acyl-carrier protein] reductase I: fabI_1, fabI_2, fabI_3. Alternatively: Hexanoyl-[acp] + NADP+ <=> trans-Hex-2-enoyl-[acp] + NADPH + H+ (R04956, EC 1.3.1.10). Catalysed by enoyl-[acyl-carrier protein] reductase I: fabI_1, fabI_2, fabI_3.
Step 9: Hexanoyl-[acp] + Malonyl-[acyl-carrier protein] => 3-Oxooctanoyl-[acp]. Hexanoyl-[acp] + Malonyl-[acyl-carrier protein] <=> 3-Oxooctanoyl-[acp] + CO2 + Acyl-carrier protein (R04957, EC 2.3.1.179, 2.3.1.41). Catalysed by 3-oxoacyl-[acyl-carrier-protein] synthase I: fabB; 3-oxoacyl-[acyl-carrier-protein] synthase II: fabF.
Step 10: 3-Oxooctanoyl-[acp] => (3R)-3-Hydroxyoctanoyl-[acyl-carrier protein]. (3R)-3-Hydroxyoctanoyl-[acyl-carrier protein] + NADP+ <=> 3-Oxooctanoyl-[acp] + NADPH + H+ (R04536, EC 1.1.1.100). Catalysed by 3-oxoacyl-[acyl-carrier protein] reductase: fabG_1, fabG_3, fabG_11, fabG_12, fabG_13, fabG_16, fabG_19, HDIA_3936, fabG_22, fabG_24.
Step 11: (3R)-3-Hydroxyoctanoyl-[acyl-carrier protein] => trans-Oct-2-enoyl-[acp]. (3R)-3-Hydroxyoctanoyl-[acyl-carrier protein] <=> trans-Oct-2-enoyl-[acp] + H2O (R04537, EC 4.2.1.59). Catalysed by 3-hydroxyacyl-[acyl-carrier protein] dehydratase / trans-2-decenoyl-[acyl-carrier protein] isomerase: fabA; 3-hydroxyacyl-[acyl-carrier-protein] dehydratase: fabZ.
Step 12: trans-Oct-2-enoyl-[acp] => Octanoyl-[acp]. Octanoyl-[acp] + NAD+ <=> trans-Oct-2-enoyl-[acp] + NADH + H+ (R04958, EC 1.3.1.9). Catalysed by enoyl-[acyl-carrier protein] reductase I: fabI_1, fabI_2, fabI_3. Alternatively: Octanoyl-[acp] + NADP+ <=> trans-Oct-2-enoyl-[acp] + NADPH + H+ (R04959, EC 1.3.1.10). Catalysed by enoyl-[acyl-carrier protein] reductase I: fabI_1, fabI_2, fabI_3.
Step 13: Octanoyl-[acp] + Malonyl-[acyl-carrier protein] => 3-Oxodecanoyl-[acp]. Octanoyl-[acp] + Malonyl-[acyl-carrier protein] <=> 3-Oxodecanoyl-[acp] + CO2 + Acyl-carrier protein (R04960, EC 2.3.1.179, 2.3.1.41). Catalysed by 3-oxoacyl-[acyl-carrier-protein] synthase I: fabB; 3-oxoacyl-[acyl-carrier-protein] synthase II: fabF.
Step 14: 3-Oxodecanoyl-[acp] => (3R)-3-Hydroxydecanoyl-[acyl-carrier protein]. (3R)-3-Hydroxydecanoyl-[acyl-carrier protein] + NADP+ <=> 3-Oxodecanoyl-[acp] + NADPH (R04534, EC 1.1.1.100). Catalysed by 3-oxoacyl-[acyl-carrier protein] reductase: fabG_1, fabG_3, fabG_11, fabG_12, fabG_13, fabG_16, fabG_19, HDIA_3936, fabG_22, fabG_24.
Step 15: (3R)-3-Hydroxydecanoyl-[acyl-carrier protein] => trans-Dec-2-enoyl-[acp]. (3R)-3-Hydroxydecanoyl-[acyl-carrier protein] <=> trans-Dec-2-enoyl-[acp] + H2O (R04535, EC 4.2.1.59). Catalysed by 3-hydroxyacyl-[acyl-carrier protein] dehydratase / trans-2-decenoyl-[acyl-carrier protein] isomerase: fabA; 3-hydroxyacyl-[acyl-carrier-protein] dehydratase: fabZ.
Step 16: trans-Dec-2-enoyl-[acp] => Decanoyl-[acp]. Decanoyl-[acp] + NAD+ <=> trans-Dec-2-enoyl-[acp] + NADH + H+ (R04961, EC 1.3.1.9). Catalysed by enoyl-[acyl-carrier protein] reductase I: fabI_1, fabI_2, fabI_3. Alternatively: Decanoyl-[acp] + NADP+ <=> trans-Dec-2-enoyl-[acp] + NADPH + H+ (R04962, EC 1.3.1.10). Catalysed by enoyl-[acyl-carrier protein] reductase I: fabI_1, fabI_2, fabI_3.
Step 17: Decanoyl-[acp] + Malonyl-[acyl-carrier protein] => 3-Oxododecanoyl-[acp]. Decanoyl-[acp] + Malonyl-[acyl-carrier protein] <=> 3-Oxododecanoyl-[acp] + CO2 + Acyl-carrier protein (R04963, EC 2.3.1.179, 2.3.1.41). Catalysed by 3-oxoacyl-[acyl-carrier-protein] synthase I: fabB; 3-oxoacyl-[acyl-carrier-protein] synthase II: fabF.
Step 18: 3-Oxododecanoyl-[acp] => (3R)-3-Hydroxydodecanoyl-[acyl-carrier protein]. (3R)-3-Hydroxydodecanoyl-[acyl-carrier protein] + NADP+ <=> 3-Oxododecanoyl-[acp] + NADPH + H+ (R04964, EC 1.1.1.100). Catalysed by 3-oxoacyl-[acyl-carrier protein] reductase: fabG_1, fabG_3, fabG_11, fabG_12, fabG_13, fabG_16, fabG_19, HDIA_3936, fabG_22, fabG_24.
Step 19: (3R)-3-Hydroxydodecanoyl-[acyl-carrier protein] => trans-Dodec-2-enoyl-[acp]. (3R)-3-Hydroxydodecanoyl-[acyl-carrier protein] <=> trans-Dodec-2-enoyl-[acp] + H2O (R04965, EC 4.2.1.59). Catalysed by 3-hydroxyacyl-[acyl-carrier protein] dehydratase / trans-2-decenoyl-[acyl-carrier protein] isomerase: fabA; 3-hydroxyacyl-[acyl-carrier-protein] dehydratase: fabZ.
Step 20: trans-Dodec-2-enoyl-[acp] => Dodecanoyl-[acyl-carrier protein]. Dodecanoyl-[acyl-carrier protein] + NAD+ <=> trans-Dodec-2-enoyl-[acp] + NADH + H+ (R04724, EC 1.3.1.9). Catalysed by enoyl-[acyl-carrier protein] reductase I: fabI_1, fabI_2, fabI_3. Alternatively: Dodecanoyl-[acyl-carrier protein] + NADP+ <=> trans-Dodec-2-enoyl-[acp] + NADPH + H+ (R04725, EC 1.3.1.10). Catalysed by enoyl-[acyl-carrier protein] reductase I: fabI_1, fabI_2, fabI_3.
Step 21: Dodecanoyl-[acyl-carrier protein] + Malonyl-[acyl-carrier protein] => 3-Oxotetradecanoyl-[acp]. Dodecanoyl-[acyl-carrier protein] + Malonyl-[acyl-carrier protein] <=> 3-Oxotetradecanoyl-[acp] + CO2 + Acyl-carrier protein (R04726, EC 2.3.1.179, 2.3.1.41). Catalysed by 3-oxoacyl-[acyl-carrier-protein] synthase I: fabB; 3-oxoacyl-[acyl-carrier-protein] synthase II: fabF.
Step 22: 3-Oxotetradecanoyl-[acp] => (3R)-3-Hydroxytetradecanoyl-[acyl-carrier protein]. (3R)-3-Hydroxytetradecanoyl-[acyl-carrier protein] + NADP+ <=> 3-Oxotetradecanoyl-[acp] + NADPH + H+ (R04566, EC 1.1.1.100). Catalysed by 3-oxoacyl-[acyl-carrier protein] reductase: fabG_1, fabG_3, fabG_11, fabG_12, fabG_13, fabG_16, fabG_19, HDIA_3936, fabG_22, fabG_24.
Step 23: (3R)-3-Hydroxytetradecanoyl-[acyl-carrier protein] => trans-Tetradec-2-enoyl-[acp]. (3R)-3-Hydroxytetradecanoyl-[acyl-carrier protein] <=> trans-Tetradec-2-enoyl-[acp] + H2O (R04568, EC 4.2.1.59). Catalysed by 3-hydroxyacyl-[acyl-carrier protein] dehydratase / trans-2-decenoyl-[acyl-carrier protein] isomerase: fabA; 3-hydroxyacyl-[acyl-carrier-protein] dehydratase: fabZ.
Step 24: trans-Tetradec-2-enoyl-[acp] => Tetradecanoyl-[acp]. Tetradecanoyl-[acp] + NAD+ <=> trans-Tetradec-2-enoyl-[acp] + NADH + H+ (R04966, EC 1.3.1.9). Catalysed by enoyl-[acyl-carrier protein] reductase I: fabI_1, fabI_2, fabI_3. Alternatively: Tetradecanoyl-[acp] + NADP+ <=> trans-Tetradec-2-enoyl-[acp] + NADPH + H+ (R04967, EC 1.3.1.10). Catalysed by enoyl-[acyl-carrier protein] reductase I: fabI_1, fabI_2, fabI_3.
Step 25: Tetradecanoyl-[acp] + Malonyl-[acyl-carrier protein] => 3-Oxohexadecanoyl-[acp]. Tetradecanoyl-[acp] + Malonyl-[acyl-carrier protein] <=> 3-Oxohexadecanoyl-[acp] + CO2 + Acyl-carrier protein (R04968, EC 2.3.1.179, 2.3.1.41). Catalysed by 3-oxoacyl-[acyl-carrier-protein] synthase I: fabB; 3-oxoacyl-[acyl-carrier-protein] synthase II: fabF.
Step 26: 3-Oxohexadecanoyl-[acp] => (3R)-3-Hydroxypalmitoyl-[acyl-carrier protein]. (3R)-3-Hydroxypalmitoyl-[acyl-carrier protein] + NADP+ <=> 3-Oxohexadecanoyl-[acp] + NADPH + H+ (R04543, EC 1.1.1.100). Catalysed by 3-oxoacyl-[acyl-carrier protein] reductase: fabG_1, fabG_3, fabG_11, fabG_12, fabG_13, fabG_16, fabG_19, HDIA_3936, fabG_22, fabG_24.
Step 27: (3R)-3-Hydroxypalmitoyl-[acyl-carrier protein] => trans-Hexadec-2-enoyl-[acp]. (3R)-3-Hydroxypalmitoyl-[acyl-carrier protein] <=> trans-Hexadec-2-enoyl-[acp] + H2O (R04544, EC 4.2.1.59). Catalysed by 3-hydroxyacyl-[acyl-carrier protein] dehydratase / trans-2-decenoyl-[acyl-carrier protein] isomerase: fabA; 3-hydroxyacyl-[acyl-carrier-protein] dehydratase: fabZ.
Step 28: trans-Hexadec-2-enoyl-[acp] => Hexadecanoyl-[acp]. Hexadecanoyl-[acp] + NAD+ <=> trans-Hexadec-2-enoyl-[acp] + NADH + H+ (R04969, EC 1.3.1.9). Catalysed by enoyl-[acyl-carrier protein] reductase I: fabI_1, fabI_2, fabI_3. Alternatively: Hexadecanoyl-[acp] + NADP+ <=> trans-Hexadec-2-enoyl-[acp] + NADPH + H+ (R04970, EC 1.3.1.10). Catalysed by enoyl-[acyl-carrier protein] reductase I: fabI_1, fabI_2, fabI_3.

Fatty acid biosynthesis, initiation (module M00082, complete in this genome):
Step 1: Acetyl-CoA => Malonyl-CoA. ATP + Acetyl-CoA + HCO3- <=> ADP + Orthophosphate + Malonyl-CoA (R00742, EC 6.4.1.2). Catalysed by acetyl-CoA carboxylase, biotin carboxylase subunit: accC (HDIA_1879); acetyl-CoA carboxylase carboxyl transferase subunit alpha: accA (HDIA_4315); acetyl-CoA carboxylase carboxyl transferase subunit beta: accD (HDIA_4586); acetyl-CoA carboxylase biotin carboxyl carrier protein: accB (HDIA_1880).
Step 2: Malonyl-CoA => Malonyl-[acyl-carrier protein]. Malonyl-CoA + Acyl-carrier protein <=> CoA + Malonyl-[acyl-carrier protein] (R01626, EC 2.3.1.39). Catalysed by [acyl-carrier-protein] S-malonyltransferase: fabD_1 (HDIA_0497), fabD_2 (HDIA_1817).
Step 3: From the substrate of step 1: Acetyl-CoA => Acetyl-[acyl-carrier protein]. Reaction R01624. No gene is listed for this step.
Step 4: Acetyl-[acyl-carrier protein] + Malonyl-[acyl-carrier protein] => Acetoacetyl-[acp]. Reaction R04355 (fabB, fabF), as in step 1 of module M00083.
Alternative to steps 3-4: Acetyl-CoA + Malonyl-[acyl-carrier protein] => Acetoacetyl-[acp]. Acetyl-CoA + Malonyl-[acyl-carrier protein] <=> Acetoacetyl-[acp] + CoA + CO2 (R10707, EC 2.3.1.180). Catalysed by 3-oxoacyl-[acyl-carrier-protein] synthase III: nphT7 (HDIA_0509), fabH (HDIA_2640).

beta-Oxidation (module M00087, partly present):
Step 1: Palmitoyl-CoA => trans-Hexadec-2-enoyl-CoA. Palmitoyl-CoA + FAD <=> trans-Hexadec-2-enoyl-CoA + FADH2 (R01279, EC 1.3.8.7). Catalysed by acyl-CoA dehydrogenase: acdA (HDIA_3923).
Step 2: trans-Hexadec-2-enoyl-CoA <=> (S)-3-Hydroxyhexadecanoyl-CoA. (S)-3-Hydroxyhexadecanoyl-CoA <=> trans-Hexadec-2-enoyl-CoA + H2O (R04738, EC 4.2.1.17). Catalysed by 3-hydroxyacyl-CoA dehydrogenase / enoyl-CoA hydratase / 3-hydroxybutyryl-CoA epimerase: fadJ (HDIA_4785).
Step 3: (S)-3-Hydroxyhexadecanoyl-CoA <=> 3-Oxopalmitoyl-CoA. (S)-3-Hydroxyhexadecanoyl-CoA + NAD+ <=> 3-Oxopalmitoyl-CoA + NADH + H+ (R04737, EC 1.1.1.35). Catalysed by 3-hydroxyacyl-CoA dehydrogenase / enoyl-CoA hydratase / 3-hydroxybutyryl-CoA epimerase: fadJ.
Step 4: 3-Oxopalmitoyl-CoA <=> Tetradecanoyl-CoA + Acetyl-CoA. Reaction R03991. No gene is listed for this step.
Step 5: Tetradecanoyl-CoA => trans-Tetradec-2-enoyl-CoA. Tetradecanoyl-CoA + FAD <=> trans-Tetradec-2-enoyl-CoA + FADH2 (R03990, EC 1.3.8.7). Catalysed by acyl-CoA dehydrogenase: acdA.
Step 6: trans-Tetradec-2-enoyl-CoA <=> (S)-3-Hydroxytetradecanoyl-CoA. (S)-3-Hydroxytetradecanoyl-CoA <=> trans-Tetradec-2-enoyl-CoA + H2O (R04740, EC 4.2.1.17). Catalysed by 3-hydroxyacyl-CoA dehydrogenase / enoyl-CoA hydratase / 3-hydroxybutyryl-CoA epimerase: fadJ.
Step 7: (S)-3-Hydroxytetradecanoyl-CoA <=> 3-Oxotetradecanoyl-CoA. (S)-3-Hydroxytetradecanoyl-CoA + NAD+ <=> 3-Oxotetradecanoyl-CoA + NADH (R04739, EC 1.1.1.35). Catalysed by 3-hydroxyacyl-CoA dehydrogenase / enoyl-CoA hydratase / 3-hydroxybutyryl-CoA epimerase: fadJ.
Step 8: 3-Oxotetradecanoyl-CoA <=> Lauroyl-CoA + Acetyl-CoA. Reaction R03858. No gene is listed for this step.
Step 9: Lauroyl-CoA => 2-trans-Dodecenoyl-CoA. Lauroyl-CoA + FAD <=> 2-trans-Dodecenoyl-CoA + FADH2 (R03857, EC 1.3.8.7). Catalysed by acyl-CoA dehydrogenase: acdA.
Step 10: 2-trans-Dodecenoyl-CoA <=> (S)-3-Hydroxydodecanoyl-CoA. (S)-3-Hydroxydodecanoyl-CoA <=> 2-trans-Dodecenoyl-CoA + H2O (R04170, EC 4.2.1.17). Catalysed by 3-hydroxyacyl-CoA dehydrogenase / enoyl-CoA hydratase / 3-hydroxybutyryl-CoA epimerase: fadJ.
Step 11: (S)-3-Hydroxydodecanoyl-CoA <=> 3-Oxododecanoyl-CoA. (S)-3-Hydroxydodecanoyl-CoA + NAD+ <=> 3-Oxododecanoyl-CoA + NADH + H+ (R04741, EC 1.1.1.35). Catalysed by 3-hydroxyacyl-CoA dehydrogenase / enoyl-CoA hydratase / 3-hydroxybutyryl-CoA epimerase: fadJ.
Step 12: 3-Oxododecanoyl-CoA <=> Decanoyl-CoA + Acetyl-CoA. Reaction R04742. No gene is listed for this step.
Step 13: Decanoyl-CoA => trans-Dec-2-enoyl-CoA. Decanoyl-CoA + FAD <=> trans-Dec-2-enoyl-CoA + FADH2 (R04754, EC 1.3.8.7). Catalysed by acyl-CoA dehydrogenase: acdA.
Step 14: trans-Dec-2-enoyl-CoA <=> (S)-Hydroxydecanoyl-CoA. (S)-Hydroxydecanoyl-CoA <=> trans-Dec-2-enoyl-CoA + H2O (R04744, EC 4.2.1.17). Catalysed by 3-hydroxyacyl-CoA dehydrogenase / enoyl-CoA hydratase / 3-hydroxybutyryl-CoA epimerase: fadJ.
Step 15: (S)-Hydroxydecanoyl-CoA <=> 3-Oxodecanoyl-CoA. Reaction R04743. No gene is listed for this step.
Step 16: 3-Oxodecanoyl-CoA <=> Octanoyl-CoA + Acetyl-CoA. Reaction R03778. No gene is listed for this step.
Step 17: Octanoyl-CoA => trans-Oct-2-enoyl-CoA. Octanoyl-CoA + FAD <=> trans-Oct-2-enoyl-CoA + FADH2 (R03777, EC 1.3.8.7). Catalysed by acyl-CoA dehydrogenase: acdA.
Step 18: trans-Oct-2-enoyl-CoA <=> (S)-3-Hydroxyoctanoyl-CoA. (S)-3-Hydroxyoctanoyl-CoA <=> trans-Oct-2-enoyl-CoA + H2O (R04746, EC 4.2.1.17). Catalysed by 3-hydroxyacyl-CoA dehydrogenase / enoyl-CoA hydratase / 3-hydroxybutyryl-CoA epimerase: fadJ.
Step 19: (S)-3-Hydroxyoctanoyl-CoA <=> 3-Oxooctanoyl-CoA. (S)-3-Hydroxyoctanoyl-CoA + NAD+ <=> 3-Oxooctanoyl-CoA + NADH + H+ (R04745, EC 1.1.1.35). Catalysed by 3-hydroxyacyl-CoA dehydrogenase / enoyl-CoA hydratase / 3-hydroxybutyryl-CoA epimerase: fadJ.
Step 20: 3-Oxooctanoyl-CoA <=> Hexanoyl-CoA + Acetyl-CoA. Reaction R04747. No gene is listed for this step.
Step 21: Hexanoyl-CoA => trans-Hex-2-enoyl-CoA. Hexanoyl-CoA + FAD <=> trans-Hex-2-enoyl-CoA + FADH2 (R04751, EC 1.3.8.7). Catalysed by acyl-CoA dehydrogenase: acdA.
Step 22: trans-Hex-2-enoyl-CoA <=> (S)-Hydroxyhexanoyl-CoA. (S)-Hydroxyhexanoyl-CoA <=> trans-Hex-2-enoyl-CoA + H2O (R04749, EC 4.2.1.17). Catalysed by 3-hydroxyacyl-CoA dehydrogenase / enoyl-CoA hydratase / 3-hydroxybutyryl-CoA epimerase: fadJ.
Step 23: (S)-Hydroxyhexanoyl-CoA <=> 3-Oxohexanoyl-CoA. (S)-Hydroxyhexanoyl-CoA + NAD+ <=> 3-Oxohexanoyl-CoA + NADH + H+ (R04748, EC 1.1.1.35). Catalysed by 3-hydroxyacyl-CoA dehydrogenase / enoyl-CoA hydratase / 3-hydroxybutyryl-CoA epimerase: fadJ.
Step 24: 3-Oxohexanoyl-CoA <=> Butanoyl-CoA + Acetyl-CoA. Acetyl-CoA + Butanoyl-CoA <=> CoA + 3-Oxohexanoyl-CoA (R01177, EC 2.3.1.9). Catalysed by acetyl-CoA C-acetyltransferase: phbA (HDIA_0265), thlA (HDIA_1851), fadA (HDIA_4786).
Step 25: Butanoyl-CoA <=> Crotonoyl-CoA. Butanoyl-CoA + FAD <=> FADH2 + Crotonoyl-CoA (R01175, EC 1.3.8.7). Catalysed by acyl-CoA dehydrogenase: acdA.
Step 26: Crotonoyl-CoA <=> (S)-3-Hydroxybutanoyl-CoA. (S)-3-Hydroxybutanoyl-CoA <=> Crotonoyl-CoA + H2O (R03026, EC 4.2.1.17). Catalysed by 3-hydroxyacyl-CoA dehydrogenase / enoyl-CoA hydratase / 3-hydroxybutyryl-CoA epimerase: fadJ.
Step 27: (S)-3-Hydroxybutanoyl-CoA <=> Acetoacetyl-CoA. (S)-3-Hydroxybutanoyl-CoA + NAD+ <=> Acetoacetyl-CoA + NADH + H+ (R01975, EC 1.1.1.35). Catalysed by 3-hydroxyacyl-CoA dehydrogenase / enoyl-CoA hydratase / 3-hydroxybutyryl-CoA epimerase: fadJ.
Step 28: Acetoacetyl-CoA <=> Acetyl-CoA. 2 Acetyl-CoA <=> CoA + Acetoacetyl-CoA (R00238, EC 2.3.1.9). Catalysed by acetyl-CoA C-acetyltransferase: phbA, thlA, fadA.

Further reactions:
Hexadecanoic acid => Palmitoyl-CoA. ATP + Hexadecanoic acid + CoA <=> AMP + Palmitoyl-CoA + Diphosphate (R01280, EC 6.2.1.3). Catalysed by long-chain-fatty-acid---CoA ligase: fadD (HDIA_0110), lcfB_1 (HDIA_0354), lcfB_3 (HDIA_4453).
Hexadecanoyl-[acp] => 3-Oxostearoyl-[acp]. Hexadecanoyl-[acp] + Malonyl-[acyl-carrier protein] <=> 3-Oxostearoyl-[acp] + Acyl-carrier protein + CO2 (R07762, EC 2.3.1.179, 2.3.1.41). Catalysed by 3-oxoacyl-[acyl-carrier-protein] synthase I: fabB; 3-oxoacyl-[acyl-carrier-protein] synthase II: fabF.
3-Oxostearoyl-[acp] => (3R)-3-Hydroxyoctadecanoyl-[acyl-carrier protein]. 3-Oxostearoyl-[acp] + NADPH + H+ <=> (3R)-3-Hydroxyoctadecanoyl-[acyl-carrier protein] + NADP+ (R07763, EC 1.1.1.100). Catalysed by 3-oxoacyl-[acyl-carrier protein] reductase: fabG_1, fabG_3, fabG_11, fabG_12, fabG_13, fabG_16, fabG_19, HDIA_3936, fabG_22, fabG_24.
(3R)-3-Hydroxyoctadecanoyl-[acyl-carrier protein] => (2E)-Octadecenoyl-[acp]. (3R)-3-Hydroxyoctadecanoyl-[acyl-carrier protein] <=> (2E)-Octadecenoyl-[acp] + H2O (R07764, EC 2.3.1.-, 4.2.1.-). Catalysed by 3-hydroxyacyl-[acyl-carrier-protein] dehydratase: fabZ.
(2E)-Octadecenoyl-[acp] => Octadecanoyl-[acyl-carrier protein]. (2E)-Octadecenoyl-[acp] + NADH + H+ <=> Octadecanoyl-[acyl-carrier protein] + NAD+ (R07765, EC 1.3.1.9). Catalysed by enoyl-[acyl-carrier protein] reductase I: fabI_1, fabI_2, fabI_3.

Modules complete in this genome:
beta-Oxidation, acyl-CoA synthesis (M00086)
Fatty acid biosynthesis, initiation (M00082)
Fatty acid biosynthesis, elongation (M00083)
